A KEGG organism pathway
Organism: Streptococcus suis YB51 (serotype 3) (Prokaryotes > Bacteria > Bacilli > Streptococcus)
Genes are placed on KEGG's reference pathway by orthology. The organism may not use every step.

Reactions
  1D-myo-Inositol 3-phosphate => myo-Inositol. 1D-myo-Inositol 3-phosphate + H2O <=> myo-Inositol + Orthophosphate (R01187, EC 3.1.3.25). Catalysed by myo-inositol-1(or 4)-monophosphatase: YB51_5580.
  Inositol 1-phosphate => myo-Inositol. Inositol 1-phosphate + H2O <=> myo-Inositol + Orthophosphate (R01185, EC 3.1.3.25). Catalysed by myo-inositol-1(or 4)-monophosphatase: YB51_5580.
  Glycerone phosphate => D-Glyceraldehyde 3-phosphate. D-Glyceraldehyde 3-phosphate <=> Glycerone phosphate (R01015, EC 5.3.1.1). Catalysed by triosephosphate isomerase (TIM): YB51_2775.
  myo-Inositol 4-phosphate => myo-Inositol. myo-Inositol 4-phosphate + H2O <=> myo-Inositol + Orthophosphate (R01186, EC 3.1.3.25). Catalysed by myo-inositol-1(or 4)-monophosphatase: YB51_5580.

This pathway is Inositol phosphate metabolism - Streptococcus suis YB51 (serotype 3).
KEGG pathway ssuy00562
Class: Metabolism > Carbohydrate metabolism
